Murein Recycling in an organism or community that the file does not name
Subsystem of SRR9222181.asm1 (Gibbons-Lab/2021_microbiome_course_data), a genome-scale metabolic model of an organism or community that the file does not name. It holds 32 reactions and 27 genes.
The model file names no subsystems; reactions are grouped by the subsystem or pathway that their identifiers have in BiGG, VMH, KEGG or MetaCyc, so a group may be only a fragment of its pathway.

1. L-alanyl-gamma-L-glutamate peptidase (LALGP), EC 3.4.13.18
   L-alanine-L-glutamate + H2O -> L-Alanine + L-Glutamate  (cytosol)
   Genes: k141_278_81 or k141_613_1

2. Murein D,D-endopeptidase (murein3px4p) (periplasm) (MDDEP2pp)
   H2O + Two disacharide linked murein units, tripeptide crosslinked tetrapeptide (A2pm->D-ala) (middle of chain) -> Two linked disacharide tetrapeptide and tripeptide murein units (uncrosslinked, middle of chain)  (periplasm)
   Genes: k141_241_4 or k141_483_107 or k141_779_18

3. Murein lytic transglycosylase (murein4p3p) (periplasm) (MLTGY2pp)
   Two linked disacharide tetrapeptide and tripeptide murein units (uncrosslinked, middle of chain) -> N-Acetyl-D-glucosamine(anhydrous)N-Acetylmuramyl-tripeptide + N-Acetyl-D-glucosamine(anhydrous)N-Acetylmuramyl-tetrapeptide  (periplasm)
   Genes: k141_157_130 or k141_493_4 or k141_565_4 or k141_813_5

4. N-Acetyl-D-glucosamine(anhydrous)N-Acetylmuramyl-tripeptide amidase (periplasm) (AGM3PApp)
   N-Acetyl-D-glucosamine(anhydrous)N-Acetylmuramyl-tripeptide + H2O -> L-alanine-D-glutamate-meso-2,6-diaminoheptanedioate + N-Acetyl-D-glucosamine(anhydrous)N-Acetylmuramic acid  (periplasm)
   Genes: k141_278_6

5. Tripeptide (LalaDgluMdap) transport via ABC system (periplasm) (3PEPTabcpp)
   L-alanine-D-glutamate-meso-2,6-diaminoheptanedioate [periplasm] + ATP [cytosol] + H2O [cytosol] -> L-alanine-D-glutamate-meso-2,6-diaminoheptanedioate [cytosol] + ADP [cytosol] + H+ [cytosol] + Phosphate [cytosol]
   Genes: k141_722_57 or k141_722_59 or (k141_722_57 and k141_722_59) or (k141_638_5 and k141_638_6 and k141_638_7) or (k141_638_3 and k141_638_5 and k141_638_6 and k141_638_7) or (k141_638_3 and k141_638_6 and k141_638_7 and k141_722_58) or (k141_638_5 and k141_638_6 and k141_638_7 and k141_722_59) or (k141_638_5 and k141_638_6 and k141_638_7 and k141_722_59 and k141_722_60)

6. UDP-N-acetylmuramate:L-alanyl-gamma-D-glutamyl-meso-diaminopimelate ligase (UM3PL)
   L-alanine-D-glutamate-meso-2,6-diaminoheptanedioate + ATP + UDP-N-acetylmuramate -> ADP + H+ + Phosphate + UDP-N-acetylmuramoyl-L-alanyl-D-gamma-glutamyl-meso-2,6-diaminopimelate  (cytosol)
   Genes: k141_278_68

7. GlcNAc-anhMurNAc transport in via proton symport (periplasm) (AGMt2pp)
   N-Acetyl-D-glucosamine(anhydrous)N-Acetylmuramic acid [periplasm] + H+ [periplasm] -> N-Acetyl-D-glucosamine(anhydrous)N-Acetylmuramic acid [cytosol] + H+ [cytosol]
   Genes: k141_7_60

8. N-Acetyl-D-glucosamine(anhydrous)N-Acetylmuramyl beta -1,4-N-acetylglucosaminidase (AGMH)
   N-Acetyl-D-glucosamine(anhydrous)N-Acetylmuramic acid + H2O -> N-Acetyl-D-glucosamine + 1,6-anhydrous-N-Acetylmuramate  (cytosol)
   Genes: k141_483_70

9. N-acetylglucosamine kinase (ACGAMK), EC 2.7.1.59
   N-Acetyl-D-glucosamine + ATP -> N-Acetyl-D-glucosamine 6-phosphate + ADP + H+  (cytosol)

10. 1,6-anhydrous-N-Acetylmuramate kinase (ANHMK)
   1,6-anhydrous-N-Acetylmuramate + ATP + H2O -> N-acetylmuramate 6-phosphate + ADP + H+  (cytosol)
   Genes: k141_783_12

11. GlcNAc-anhMurNAc tripeptide transport in via proton symport (periplasm) (AGM3Pt2pp)
   N-Acetyl-D-glucosamine(anhydrous)N-Acetylmuramyl-tripeptide [periplasm] + H+ [periplasm] -> N-Acetyl-D-glucosamine(anhydrous)N-Acetylmuramyl-tripeptide [cytosol] + H+ [cytosol]
   Genes: k141_7_60

12. N-Acetyl-D-glucosamine(anhydrous)N-Acetylmuramyl-tripeptide amidase (AGM3PA)
   N-Acetyl-D-glucosamine(anhydrous)N-Acetylmuramyl-tripeptide + H2O -> L-alanine-D-glutamate-meso-2,6-diaminoheptanedioate + N-Acetyl-D-glucosamine(anhydrous)N-Acetylmuramic acid  (cytosol)
   Genes: k141_278_6 or k141_722_45

13. N-Acetyl-D-glucosamine(anhydrous)N-Acetylmuramyl-tripeptide beta -1,4-N-acetylglucosaminidase (AGM3PH)
   N-Acetyl-D-glucosamine(anhydrous)N-Acetylmuramyl-tripeptide + H2O -> N-Acetyl-D-glucosamine + 1,6-anhydrous-N-Acetylmuramyl-tripeptide  (cytosol)
   Genes: k141_483_70

14. Anhydrous-N-Acetylmuramyl-tripeptide amidase (AM3PA)
   1,6-anhydrous-N-Acetylmuramyl-tripeptide + H2O -> L-alanine-D-glutamate-meso-2,6-diaminoheptanedioate + 1,6-anhydrous-N-Acetylmuramate  (cytosol)
   Genes: k141_278_6 or k141_722_45

15. N-Acetyl-D-glucosamine(anhydrous)N-Acetylmuramyl-tetrapeptide amidase (periplasm) (AGM4PApp)
   N-Acetyl-D-glucosamine(anhydrous)N-Acetylmuramyl-tetrapeptide + H2O -> L-alanine-D-glutamate-meso-2,6-diaminoheptanedioate-D-alanine + N-Acetyl-D-glucosamine(anhydrous)N-Acetylmuramic acid  (periplasm)
   Genes: k141_278_6

16. Tetrapeptide (LalaDgluMdapDala) transport via ABC system (periplasm) (4PEPTabcpp)
   L-alanine-D-glutamate-meso-2,6-diaminoheptanedioate-D-alanine [periplasm] + ATP [cytosol] + H2O [cytosol] -> L-alanine-D-glutamate-meso-2,6-diaminoheptanedioate-D-alanine [cytosol] + ADP [cytosol] + H+ [cytosol] + Phosphate [cytosol]
   Genes: k141_722_57 or k141_722_59 or (k141_722_57 and k141_722_59) or (k141_638_3 and k141_638_6 and k141_638_7 and k141_722_58) or (k141_638_5 and k141_638_6 and k141_638_7 and k141_722_60) or (k141_638_3 and k141_638_5 and k141_638_6 and k141_638_7 and k141_722_60) or (k141_638_5 and k141_638_6 and k141_638_7 and k141_722_59 and k141_722_60)

17. Tetrapeptide L,D-carboxypeptidase (4PCP)
   L-alanine-D-glutamate-meso-2,6-diaminoheptanedioate-D-alanine + H2O -> L-alanine-D-glutamate-meso-2,6-diaminoheptanedioate + D-Alanine  (cytosol)
   Genes: k141_653_40

18. UDP-N-acetylmuramate:L-alanyl-gamma-D-glutamyl-meso-diaminopimelate-D-alanine ligase (UM4PL)
   L-alanine-D-glutamate-meso-2,6-diaminoheptanedioate-D-alanine + ATP + UDP-N-acetylmuramate -> ADP + H+ + Phosphate + UDP-N-acetylmuramoyl-L-alanyl-D-gamma-glutamyl-meso-2,6-diaminopimelate-D-alanine  (cytosol)
   Genes: k141_278_68

19. UDP-N-acetylmuramoyl-L-alanyl-D-gamma-glutamyl-meso-2,6-diaminopimelate-D-alanine L,D-carboxypeptidase (UM4PCP)
   H2O + UDP-N-acetylmuramoyl-L-alanyl-D-gamma-glutamyl-meso-2,6-diaminopimelate-D-alanine -> D-Alanine + UDP-N-acetylmuramoyl-L-alanyl-D-gamma-glutamyl-meso-2,6-diaminopimelate  (cytosol)
   Genes: k141_653_40

20. GlcNAc-anhMurNAc tetrapeptide transport in via proton symport (periplasm) (AGM4Pt2pp)
   N-Acetyl-D-glucosamine(anhydrous)N-Acetylmuramyl-tetrapeptide [periplasm] + H+ [periplasm] -> N-Acetyl-D-glucosamine(anhydrous)N-Acetylmuramyl-tetrapeptide [cytosol] + H+ [cytosol]
   Genes: k141_7_60

21. N-Acetyl-D-glucosamine(anhydrous)N-Acetylmuramyl-tetrapeptide amidase (AGM4PA)
   N-Acetyl-D-glucosamine(anhydrous)N-Acetylmuramyl-tetrapeptide + H2O -> L-alanine-D-glutamate-meso-2,6-diaminoheptanedioate-D-alanine + N-Acetyl-D-glucosamine(anhydrous)N-Acetylmuramic acid  (cytosol)
   Genes: k141_278_6 or k141_722_45

22. N-Acetyl-D-glucosamine(anhydrous)N-Acetylmuramyl-tetrapeptide L,D-carboxypeptidase (AGM4PCP)
   N-Acetyl-D-glucosamine(anhydrous)N-Acetylmuramyl-tetrapeptide + H2O -> D-Alanine + N-Acetyl-D-glucosamine(anhydrous)N-Acetylmuramyl-tripeptide  (cytosol)
   Genes: k141_653_40

23. N-Acetyl-D-glucosamine(anhydrous)N-Acetylmuramyl-tetrapeptide beta -1,4-N-acetylglucosaminidase (AGM4PH)
   N-Acetyl-D-glucosamine(anhydrous)N-Acetylmuramyl-tetrapeptide + H2O -> N-Acetyl-D-glucosamine + 1,6-anhydrous-N-Acetylmuramyl-tetrapeptide  (cytosol)
   Genes: k141_483_70

24. Anhydrous-N-Acetylmuramyl-tetrapeptide amidase (AM4PA)
   1,6-anhydrous-N-Acetylmuramyl-tetrapeptide + H2O -> L-alanine-D-glutamate-meso-2,6-diaminoheptanedioate-D-alanine + 1,6-anhydrous-N-Acetylmuramate  (cytosol)
   Genes: k141_278_6 or k141_722_45

25. Anhydrous-N-Acetylmuramyl-tetrapeptide L,D-carboxypeptidase (AM4PCP)
   1,6-anhydrous-N-Acetylmuramyl-tetrapeptide + H2O -> D-Alanine + 1,6-anhydrous-N-Acetylmuramyl-tripeptide  (cytosol)
   Genes: k141_653_40

26. Murein D,D-endopeptidase (murein5px4p) (periplasm) (MDDEP3pp)
   H2O + Two disacharide linked murein units, pentapeptide crosslinked tetrapeptide (A2pm->D-ala) (middle of chain) -> Two linked disacharide pentapeptide and tetrapeptide murein units (uncrosslinked, middle of chain)  (periplasm)
   Genes: k141_241_4 or k141_483_107 or k141_779_18

27. Murein D,D-endopeptidase (murein4px4px4p) (periplasm) (MDDEP4pp)
   H2O + Three disacharide linked murein units (tetrapeptide crosslinked tetrapeptide (A2pm->D-ala) & tetrapeptide corsslinked tetrapeptide (A2pm->D-ala)) (middle of chain) -> Three disacharide linked murein units (tetrapeptide crosslinked tetrapeptide (A2pm->D-ala), one uncrosslinked tetrapaptide) (middle of chain)  (periplasm)
   Genes: k141_241_4 or k141_483_107 or k141_779_18

28. Murein lytic transglycosylase (murein4px4p4p) (periplasm) (MLTGY4pp)
   Three disacharide linked murein units (tetrapeptide crosslinked tetrapeptide (A2pm->D-ala), one uncrosslinked tetrapaptide) (middle of chain) -> N-Acetyl-D-glucosamine(anhydrous)N-Acetylmuramyl-tetrapeptide + Two disacharide linked murein units, tetrapeptide corsslinked tetrapeptide (A2pm->D-ala) (middle of chain)  (periplasm)
   Genes: k141_157_130 or k141_493_4 or k141_565_4 or k141_813_5

29. Murein D,D-endopeptidase (murein4px4p) (periplasm) (MDDEP1pp)
   H2O + Two disacharide linked murein units, tetrapeptide corsslinked tetrapeptide (A2pm->D-ala) (middle of chain) -> Two linked disacharide tetrapeptide murein units (uncrosslinked, middle of chain)  (periplasm)
   Genes: k141_241_4 or k141_483_107 or k141_779_18

30. Murein lytic transglycosylase (murein4p4p) (periplasm) (MLTGY1pp)
   Two linked disacharide tetrapeptide murein units (uncrosslinked, middle of chain) -> 2 N-Acetyl-D-glucosamine(anhydrous)N-Acetylmuramyl-tetrapeptide  (periplasm)
   Genes: k141_157_130 or k141_493_4 or k141_565_4 or k141_813_5

31. Murein L,D-endopeptidase (murein5px3p) (periplasm) (MLDEP2pp)
   H2O + Two disacharide linked murein units, pentapeptide corsslinked tripeptide (A2pm->A2pm) (middle of chain) -> Two linked disacharide pentapeptide and tripeptide murein units (uncrosslinked, middle of chain)  (periplasm)
   Genes: k141_104_9 or k141_493_25 or k141_7_30

32. Murein lytic transglycosylase (murein3p3p) (periplasm) (MLTGY3pp)
   Two linked disacharide tripeptide murein units (uncrosslinked, middle of chain) -> 2 N-Acetyl-D-glucosamine(anhydrous)N-Acetylmuramyl-tripeptide  (periplasm)
   Genes: k141_157_130 or k141_493_4 or k141_565_4 or k141_813_5